One subsystem of Gut microbiome atlas model msp_0858, a genome-scale metabolic model of [Clostridium] sp. CAG:433 (metagenomic species pangenome msp_0858): 5 reactions.
The model file names no subsystems; reactions are grouped by the subsystem or pathway that their identifiers have in BiGG, VMH, KEGG or MetaCyc, so a group may be only a fragment of its pathway.

- NH3 + L-Glutamate => 2 H2O + H+ + 4-Amino-4-cyanobutanoic acid in the cytosol. gamma-Amino-gamma-cyanobutanoate aminohydrolase (EC 3.5.5.1), no gene assigned.
- H2O + (R)-Amygdalin => D-Glucose + (R)-Prunasin in the cytosol. amygdalin beta-glucosidase (EC 3.2.1.117), no gene assigned.
- H2O + (R)-Prunasin => D-Glucose + Mandelonitrile in the cytosol. (R)-Prunasin beta-D-glucohydrolase (EC 3.2.1.118), no gene assigned.
- NH3 + Alanine => 2 H2O + H+ + alpha-Aminopropiononitrile in the cytosol. alpha-Aminopropiononitrile aminohydrolase (EC 3.5.5.1), no gene assigned.
- NH3 + L-Alanine => 2 H2O + H+ + alpha-Aminopropiononitrile in the cytosol. nitrilase (EC 3.5.5.1), no gene assigned.

Subsystem: Cyanoamino acid metabolism